Achromobacter xylosoxidans GCA_044069285.1 (cristalzucsd/Achromobacter_xylosoxidans): Cell Envelope Biosynthesis
Organism: Achromobacter xylosoxidans
113 reactions and 65 genes.
The model file names no subsystems; reactions are grouped by the subsystem or pathway that their identifiers have in BiGG, VMH, KEGG or MetaCyc, so a group may be only a fragment of its pathway.

- D-Glucosamine 1-phosphate <-> D-Glucosamine 6-phosphate in the cytoplasm. Phosphoglucosamine mutase (EC 5.4.2.10), encoded by G_MFH7111839__46__1 [MFH7111839.1]. Rhea 23427, 23425; KEGG R02060; MetaNetX MNXR102526.
- H+ + UTP + D-Glucose 1-phosphate -> Diphosphate + UDPglucose in the cytoplasm. UTP-glucose-1-phosphate uridylyltransferase (irreversible) (EC 2.7.7.9, 2.7.7.64), encoded by G_MFH7109196__46__1 [MFH7109196.1]. Rhea 19889, 19892; KEGG R00289; MetaNetX MNXR143121.
- UDPglucose + Undecaprenyl phosphate <-> Undecaprenol-diphosphate-glucose + UMP in the cytoplasm. Undecaprenyl-phosphate glucose phosphotransferase, encoded by G_MFH7108678__46__1 [MFH7108678.1].
- 2 Nicotinamide adenine dinucleotide + UDPglucose + H2O -> 3 H+ + 2 Nicotinamide adenine dinucleotide - reduced + UDP-D-glucuronate in the cytoplasm. UDPglucose 6-dehydrogenase (EC 1.1.1.22), encoded by G_MFH7110069__46__1 [MFH7110069.1] or G_MFH7107089__46__1 [MFH7107089.1]. Rhea 23598, 23599; KEGG R00286; MetaNetX MNXR141783.
- D-Glucosamine 1-phosphate + Acetyl-CoA -> H+ + N-Acetyl-D-glucosamine 1-phosphate + Coenzyme A in the cytoplasm. Glucosamine-1-phosphate N-acetyltransferase (EC 2.3.1.4, 2.3.1.157), encoded by G_MFH7110067__46__1 [MFH7110067.1]. MetaNetX MNXR99841.
- H+ + N-Acetyl-D-glucosamine 1-phosphate + UTP -> Diphosphate + UDP-N-acetyl-D-glucosamine in the cytoplasm. UDP-N-acetylglucosamine diphosphorylase (EC 2.7.7.23), encoded by G_MFH7110067__46__1 [MFH7110067.1]. MetaNetX MNXR105033.
- Phosphoenolpyruvate + UDP-N-acetyl-D-glucosamine -> Phosphate + UDP-N-acetyl-3-O-(1-carboxyvinyl)-D-glucosamine in the cytoplasm. UDP-N-acetylglucosamine 1-carboxyvinyltransferase (EC 2.5.1.7), encoded by G_MFH7109454__46__1 [MFH7109454.1] or G_MFH7110023__46__1 [MFH7110023.1]. Rhea 18681, 18682; KEGG R00660; MetaNetX MNXR105032.
- H+ + UDP-N-acetyl-3-O-(1-carboxyvinyl)-D-glucosamine + Nicotinamide adenine dinucleotide phosphate - reduced -> UDP-N-acetylmuramate + Nicotinamide adenine dinucleotide phosphate in the cytoplasm. UDP-N-acetylenolpyruvoylglucosamine reductase (EC 1.3.1.98), encoded by G_MFH7109229__46__1 [MFH7109229.1]. Rhea 12251, 12250; KEGG R03192; MetaNetX MNXR141027.
- UDP-N-acetylmuramate + ATP + L-Alanine -> H+ + ADP + Phosphate + UDP-N-acetylmuramoyl-L-alanine in the cytoplasm. UDP-N-acetylmuramoyl-L-alanine synthetase (EC 6.3.2.8), encoded by G_MFH7108973__46__1 [MFH7108973.1]. Rhea 23372, 23374; KEGG R03193; MetaNetX MNXR141024.
- ATP + UDP-N-acetylmuramoyl-L-alanine + D-Glutamate -> H+ + ADP + Phosphate + UDP-N-acetylmuramoyl-L-alanyl-D-glutamate in the cytoplasm. UDP-N-acetylmuramoyl-L-alanyl-D-glutamate synthetase (EC 6.3.2.9), encoded by G_MFH7108970__46__1 [MFH7108970.1]. Rhea 16430, 16429; KEGG R02783; MetaNetX MNXR105038.
- ATP + Meso-2,6-Diaminoheptanedioate + UDP-N-acetylmuramoyl-L-alanyl-D-glutamate -> H+ + ADP + Phosphate + UDP-N-acetylmuramoyl-L-alanyl-D-gamma-glutamyl-meso-2,6-diaminopimelate in the cytoplasm. UDP-N-acetylmuramoyl-L-alanyl-D-glutamyl-meso-2,6-diaminopimelate synthetase (EC 6.3.2.13), encoded by G_MFH7108968__46__1 [MFH7108968.1]. MetaNetX MNXR105013.
- ATP + UDP-N-acetylmuramoyl-L-alanyl-D-gamma-glutamyl-meso-2,6-diaminopimelate + D-Alanyl-D-alanine -> H+ + ADP + Phosphate + UDP-N-acetylmuramoyl-L-alanyl-D-glutamyl-meso-2,6-diaminopimeloyl-D-alanyl-D-alanine in the cytoplasm. UDP-N-acetylmuramoyl-L-alanyl-D-glutamyl-meso-2,6-diaminopimeloyl-D-alanyl-D-alanine synthetase (EC 6.3.2.10), encoded by G_MFH7108968__46__1 [MFH7108968.1]. MetaNetX MNXR105094.
- UDP-N-acetylmuramoyl-L-alanyl-D-glutamyl-meso-2,6-diaminopimeloyl-D-alanyl-D-alanine + Undecaprenyl phosphate -> UMP + Undecaprenyl-diphospho-N-acetylmuramoyl-L-alanyl-D-glutamyl-meso-2,6-diaminopimeloyl-D-alanyl-D-alanine in the cytoplasm. Phospho-N-acetylmuramoyl-pentapeptide-transferase (meso-2,6-diaminopimelate) (EC 2.7.8.13), encoded by G_MFH7108969__46__1 [MFH7108969.1]. MetaNetX MNXR102373.
- Undecaprenyl-diphospho-N-acetylmuramoyl-L-alanyl-D-glutamyl-meso-2,6-diaminopimeloyl-D-alanyl-D-alanine + UDP-N-acetyl-D-glucosamine -> H+ + Undecaprenyl-diphospho-N-acetylmuramoyl-(N-acetylglucosamine)-L-ala-D-glu-meso-2,6-diaminopimeloyl-D-ala-D-ala + UDP in the cytoplasm. UDP-N-acetylglucosamine-N-acetylmuramyl-(pentapeptide)pyrophosphoryl-undecaprenol N-acetylglucosamine transferase (EC 2.4.1.227), encoded by G_MFH7108972__46__1 [MFH7108972.1]. Rhea 31228, 31227; KEGG R05032, R06174; MetaNetX MNXR139325.
- UDP-N-acetyl-D-glucosamine + Undecaprenyl phosphate -> UMP + Undecaprenyl diphospho N-acetyl-glucosamine in the cytoplasm. UDP-N-acetylglucosamine:undecaprenylphosphate N-acetylglucosamine -1-phosphate transferase, encoded by G_MFH7108178__46__1 [MFH7108178.1]. MetaNetX MNXR95251.
- UDP-N-acetyl-D-glucosamine <-> UDP-N-acetyl-D-mannosamine in the cytoplasm. UDP-N-acetylglucosamine 2-epimerase (EC 5.1.3.14), encoded by G_MFH7110219__46__1 [MFH7110219.1]. Rhea 17214, 17215; KEGG R00420; MetaNetX MNXR141025.
- 2 Nicotinamide adenine dinucleotide + UDP-N-acetyl-D-mannosamine + H2O -> 3 H+ + UDP-N-acetyl-D-mannosaminouronate + 2 Nicotinamide adenine dinucleotide - reduced in the cytoplasm. UDP-N-acetyl-D-mannosamine oxidoreductase (EC 1.1.1.336), encoded by G_MFH7108179__46__1 [MFH7108179.1]. Rhea 25782, 25780; KEGG R03317; MetaNetX MNXR141283.
- H+ + D-Mannose 1-phosphate + GDP -> Phosphate + GDP-D-mannose in the cytoplasm. Mannose-1-phosphate guanylyltransferase (GDP) (EC 2.7.7.22), encoded by G_MFH7108676__46__1 [MFH7108676.1]. Rhea 12906, 12908; KEGG R00883; MetaNetX MNXR101376.
- GDP-D-mannose -> H2O + GDP-4-dehydro-6-deoxy-D-mannose in the cytoplasm. GDP-D-mannose dehydratase (EC 4.2.1.47), encoded by G_MFH7108674__46__1 [MFH7108674.1]. Rhea 23823, 23822; KEGG R00888; MetaNetX MNXR100377.
- GDP-4-dehydro-6-deoxy-D-mannose -> GDP-4-oxo-L-fucose in the cytoplasm. GDP-4-dehydro-6-deoxy-D-mannose epimerase (EC 5), encoded by G_MFH7108673__46__1 [MFH7108673.1]. MetaNetX MNXR100087.
- H+ + GDP-4-oxo-L-fucose + Nicotinamide adenine dinucleotide phosphate - reduced -> Nicotinamide adenine dinucleotide phosphate + GDP-L-fucose in the cytoplasm. GDP-4-oxo-L-fucose reductase (EC 1.1.1.271), encoded by G_MFH7108673__46__1 [MFH7108673.1]. MetaNetX MNXR100393.
- GDP-D-mannose + H2O -> H+ + GDP + D-Mannose in the cytoplasm. GDP-mannose mannosyl hydrolase, encoded by G_MFH7108677__46__1 [MFH7108677.1]. Rhea 28102, 28104; MetaNetX MNXR100091.
- 1D-myo-Inositol 1-phosphate + H2O -> Phosphate + Myo-Inositol in the cytoplasm. Myo-inositol 1-phosphatase (EC 3.1.3.25), encoded by G_MFH7108997__46__1 [MFH7108997.1] or G_MFH7108589__46__1 [MFH7108589.1]. Rhea 27670, 27671; KEGG R01185; MetaNetX MNXR101570.
- Hexadecanoate (n-C16:0) [periplasm] + H+ [periplasm] + ATP [cytoplasm] + Coenzyme A [cytoplasm] -> H+ [cytoplasm] + Diphosphate [cytoplasm] + Palmitoyl-CoA (n-C16:0CoA) [cytoplasm] + AMP [cytoplasm]. Fatty-acid-CoA ligase (hexadecanoate transport via vectoral Co-A coupling), encoded by G_MFH7108996__46__1 [MFH7108996.1] or G_MFH7109065__46__1 [MFH7109065.1] or G_MFH7109149__46__1 [MFH7109149.1] or G_MFH7106644__46__1 [MFH7106644.1] or G_MFH7106658__46__1 [MFH7106658.1] or G_MFH7107278__46__1 [MFH7107278.1] or G_MFH7109630__46__1 [MFH7109630.1] or G_MFH7110602__46__1 [MFH7110602.1] or G_MFH7110890__46__1 [MFH7110890.1] or G_MFH7108726__46__1 [MFH7108726.1] or G_MFH7108653__46__1 [MFH7108653.1] or G_MFH7108382__46__1 [MFH7108382.1] or G_MFH7108382__46__1 [MFH7108382.1] or G_MFH7111980__46__1 [MFH7111980.1] or G_MFH7107909__46__1 [MFH7107909.1] or G_MFH7107756__46__1 [MFH7107756.1]. Rhea 51716, 51719; MetaNetX MNXR99155.
- Palmitoyl-CoA (n-C16:0CoA) + H2O -> H+ + Hexadecanoate (n-C16:0) + Coenzyme A in the cytoplasm. Fatty-acid-CoA thioesterase (hexadecanoate) (EC 3.1.2.22, 3.1.2.2), encoded by G_MFH7111445__46__1 [MFH7111445.1]. Rhea 16648, 16645; KEGG R01274; MetaNetX MNXR99131.
- ATP + Hexadecanoate (n-C16:0) + Acyl carrier protein -> Diphosphate + AMP + Palmitoyl-ACP (n-C16:0ACP) in the cytoplasm. Acyl-[acyl-carrier-protein] synthetase  (n-C16:0) (EC 6.2.1.20), encoded by G_MFH7111726__46__1 [MFH7111726.1]. MetaNetX MNXR95142.
- H+ + Malonyl-[acyl-carrier protein] + Palmitoyl-ACP (n-C16:0ACP) -> 3-Oxooctadecanoyl-[acyl-carrier protein] + CO2 + Acyl carrier protein in the cytoplasm. 3-oxoacyl-[acyl-carrier-protein] synthase (n-C18:0) (EC 2.3.1.41), encoded by G_MFH7106493__46__1 [MFH7106493.1] or G_MFH7106496__46__1 [MFH7106496.1] or G_MFH7107613__46__1 [MFH7107613.1]. MetaNetX MNXR94961.
- H+ + Nicotinamide adenine dinucleotide phosphate - reduced + 3-Oxooctadecanoyl-[acyl-carrier protein] <-> (R)-3-Hydroxyoctadecanoyl-[acyl-carrier protein] + Nicotinamide adenine dinucleotide phosphate in the cytoplasm. 3-oxoacyl-[acyl-carrier-protein] reductase (n-C18:0) (EC 1.1.1.100), encoded by G_MFH7111725__46__1 [MFH7111725.1] or G_MFH7106494__46__1 [MFH7106494.1]. MetaNetX MNXR94948.
- (R)-3-Hydroxyoctadecanoyl-[acyl-carrier protein] -> Trans-octadec-2-enoyl-[acyl-carrier protein] + H2O in the cytoplasm. 3-hydroxyacyl-[acyl-carrier-protein] dehydratase (n-C18:0) (EC 4.2.1.61, 4.2.1.-, 2.3.1.-), encoded by G_MFH7106861__46__1 [MFH7106861.1]. KEGG R07764; MetaNetX MNXR94883.
- H+ + Trans-octadec-2-enoyl-[acyl-carrier protein] + Nicotinamide adenine dinucleotide - reduced -> Nicotinamide adenine dinucleotide + Octadecanoyl-ACP (n-C18:0ACP) in the cytoplasm. Enoyl-[acyl-carrier-protein] reductase (NADH) (n-C18:0) (EC 1.3.1.9), encoded by G_MFH7111589__46__1 [MFH7111589.1] or G_MFH7107018__46__1 [MFH7107018.1] or G_MFH7110916__46__1 [MFH7110916.1]. MetaNetX MNXR97859.
- H+ + Trans-octadec-2-enoyl-[acyl-carrier protein] + Nicotinamide adenine dinucleotide phosphate - reduced -> Nicotinamide adenine dinucleotide phosphate + Octadecanoyl-ACP (n-C18:0ACP) in the cytoplasm. Enoyl-[acyl-carrier-protein] reductase (NADPH) (n-C18:0) (EC 1.3.1.10), encoded by G_MFH7108352__46__1 [MFH7108352.1] or G_MFH7110917__46__1 [MFH7110917.1]. MetaNetX MNXR97860.
- ATP + Tetradecanoate (n-C14:0) + Acyl carrier protein -> Diphosphate + AMP + Myristoyl-ACP (n-C14:0ACP) in the cytoplasm. Acyl-[acyl-carrier-protein] synthetase (n-C14:0) (EC 6.2.1.20), encoded by G_MFH7111726__46__1 [MFH7111726.1]. MetaNetX MNXR95138.
- H+ + Malonyl-[acyl-carrier protein] + Myristoyl-ACP (n-C14:0ACP) -> 3-Oxohexadecanoyl-[acyl-carrier protein] + CO2 + Acyl carrier protein in the cytoplasm. 3-oxoacyl-[acyl-carrier-protein] synthase (n-C16:0) (EC 2.3.1.86), encoded by G_MFH7111727__46__1 [MFH7111727.1]. MetaNetX MNXR94959.
- H+ + Nicotinamide adenine dinucleotide phosphate - reduced + 3-Oxohexadecanoyl-[acyl-carrier protein] <-> Nicotinamide adenine dinucleotide phosphate + R-3-hydroxypalmitoyl-[acyl-carrier protein] in the cytoplasm. 3-oxoacyl-[acyl-carrier-protein] reductase (n-C16:0) (EC 2.3.1.86, 2.3.1.-, 2.3.1.85, 1.1.1.100), encoded by G_MFH7111725__46__1 [MFH7111725.1]. KEGG R04543; MetaNetX MNXR94946.
- R-3-hydroxypalmitoyl-[acyl-carrier protein] -> Trans-Hexadec-2-enoyl-[acyl-carrier protein] + H2O in the cytoplasm. 3-hydroxyacyl-[acyl-carrier-protein] dehydratase (n-C16:0) (EC 2.3.1.85, 2.3.1.86, 4.2.1.61, 4.2.1.59, 2.3.1.-), encoded by G_MFH7106495__46__1 [MFH7106495.1] or G_MFH7106861__46__1 [MFH7106861.1]. KEGG R04544; MetaNetX MNXR94881.
- H+ + Trans-Hexadec-2-enoyl-[acyl-carrier protein] + Nicotinamide adenine dinucleotide - reduced -> Nicotinamide adenine dinucleotide + Palmitoyl-ACP (n-C16:0ACP) in the cytoplasm. Enoyl-[acyl-carrier-protein] reductase (NADH) (n-C16:0) (EC 1.3.1.9), encoded by G_MFH7111589__46__1 [MFH7111589.1] or G_MFH7107018__46__1 [MFH7107018.1] or G_MFH7110916__46__1 [MFH7110916.1]. MetaNetX MNXR97855.
- H+ + Trans-Hexadec-2-enoyl-[acyl-carrier protein] + Nicotinamide adenine dinucleotide phosphate - reduced -> Nicotinamide adenine dinucleotide phosphate + Palmitoyl-ACP (n-C16:0ACP) in the cytoplasm. Enoyl-[acyl-carrier-protein] reductase (NADPH) (n-C16:0) (EC 1.3.1.10), encoded by G_MFH7110916__46__1 [MFH7110916.1]. MetaNetX MNXR97856.
- ATP + Tetradecenoate (n-C14:1) + Acyl carrier protein -> Cis-tetradec-7-enoyl-[acyl-carrier protein] (n-C14:1) + Diphosphate + AMP in the cytoplasm. Acyl-[acyl-carrier-protein] synthetase  (n-C14:1) (EC 6.2.1.20), encoded by G_MFH7111726__46__1 [MFH7111726.1]. MetaNetX MNXR95141.
- H+ + Cis-tetradec-7-enoyl-[acyl-carrier protein] (n-C14:1) + Malonyl-[acyl-carrier protein] -> 3-oxo-cis-palm-9-eoyl-[acyl-carrier protein] + CO2 + Acyl carrier protein in the cytoplasm. 3-oxoacyl-[acyl-carrier-protein] synthase (n-C16:1) (EC 2.3.1.41), encoded by G_MFH7106493__46__1 [MFH7106493.1] or G_MFH7106496__46__1 [MFH7106496.1] or G_MFH7107613__46__1 [MFH7107613.1]. MetaNetX MNXR94960.
- H+ + 3-oxo-cis-palm-9-eoyl-[acyl-carrier protein] + Nicotinamide adenine dinucleotide phosphate - reduced -> (R)-3-hydroxy-cis-palm-9-eoyl-[acyl-carrier protein] + Nicotinamide adenine dinucleotide phosphate in the cytoplasm. 3-oxoacyl-[acyl-carrier-protein] reductase (n-C16:1) (EC 1.1.1.100), encoded by G_MFH7111725__46__1 [MFH7111725.1] or G_MFH7106494__46__1 [MFH7106494.1]. MetaNetX MNXR94947.
- (R)-3-hydroxy-cis-palm-9-eoyl-[acyl-carrier protein] -> Trans-3-cis-9-palmitoleoyl-[acyl-carrier protein] + H2O in the cytoplasm. 3-hydroxyacyl-[acyl-carrier-protein] dehydratase (n-C16:1) (EC 4.2.1.61), encoded by G_MFH7106861__46__1 [MFH7106861.1]. MetaNetX MNXR94882.
- H+ + Trans-3-cis-9-palmitoleoyl-[acyl-carrier protein] + Nicotinamide adenine dinucleotide - reduced -> Nicotinamide adenine dinucleotide + Cis-hexadec-9-enoyl-[acyl-carrier protein] (n-C16:1) in the cytoplasm. Enoyl-[acyl-carrier-protein] reductase (NADH) (n-C16:1) (EC 1.3.1.9), encoded by G_MFH7111589__46__1 [MFH7111589.1] or G_MFH7107018__46__1 [MFH7107018.1] or G_MFH7110916__46__1 [MFH7110916.1]. MetaNetX MNXR97857.
- H+ + Cis-hexadec-9-enoyl-[acyl-carrier protein] (n-C16:1) + Malonyl-[acyl-carrier protein] -> 3-oxo-cis-vacc-11-enoyl-[acyl-carrier protein] + CO2 + Acyl carrier protein in the cytoplasm. 3-oxoacyl-[acyl-carrier-protein] synthase (n-C18:1) (EC 2.3.1.179), encoded by G_MFH7111727__46__1 [MFH7111727.1]. MetaNetX MNXR94962.
- H+ + 3-oxo-cis-vacc-11-enoyl-[acyl-carrier protein] + Nicotinamide adenine dinucleotide phosphate - reduced -> Nicotinamide adenine dinucleotide phosphate + (R)-3-hydroxy-cis-vacc-11-enoyl-[acyl-carrier protein] in the cytoplasm. 3-oxoacyl-[acyl-carrier-protein] reductase (n-C18:1) (EC 1.1.1.100), encoded by G_MFH7111725__46__1 [MFH7111725.1] or G_MFH7106494__46__1 [MFH7106494.1]. MetaNetX MNXR94949.
- (R)-3-hydroxy-cis-vacc-11-enoyl-[acyl-carrier protein] -> Trans-3-cis-11-vacceoyl-[acyl-carrier protein] + H2O in the cytoplasm. 3-hydroxyacyl-[acyl-carrier-protein] dehydratase (n-C18:1) (EC 4.2.1.61), encoded by G_MFH7106861__46__1 [MFH7106861.1]. MetaNetX MNXR94884.
- H+ + Trans-3-cis-11-vacceoyl-[acyl-carrier protein] + Nicotinamide adenine dinucleotide - reduced -> Nicotinamide adenine dinucleotide + Cis-octadec-11-enoyl-[acyl-carrier protein] (n-C18:1) in the cytoplasm. Enoyl-[acyl-carrier-protein] reductase (NADH) (n-C18:1) (EC 1.3.1.9), encoded by G_MFH7111589__46__1 [MFH7111589.1] or G_MFH7107018__46__1 [MFH7107018.1] or G_MFH7110916__46__1 [MFH7110916.1]. MetaNetX MNXR97861.
- H+ + Trans-3-cis-11-vacceoyl-[acyl-carrier protein] + Nicotinamide adenine dinucleotide phosphate - reduced -> Nicotinamide adenine dinucleotide phosphate + Cis-octadec-11-enoyl-[acyl-carrier protein] (n-C18:1) in the cytoplasm. Enoyl-[acyl-carrier-protein] reductase (NADPH) (n-C18:1) (EC 1.3.1.10), encoded by G_MFH7110916__46__1 [MFH7110916.1]. MetaNetX MNXR97862.
- Hexadecenoate (n-C16:1) + ATP + Acyl carrier protein -> Cis-hexadec-9-enoyl-[acyl-carrier protein] (n-C16:1) + Diphosphate + AMP in the cytoplasm. Acyl-[acyl-carrier-protein] synthetase  (n-C16:1), encoded by G_MFH7111726__46__1 [MFH7111726.1]. MetaNetX MNXR95143.
- Octadecenoate (n-C18:1) + ATP + Acyl carrier protein -> Diphosphate + Cis-octadec-11-enoyl-[acyl-carrier protein] (n-C18:1) + AMP in the cytoplasm. Acyl-[acyl-carrier-protein] synthetase  (n-C18:1), encoded by G_MFH7111726__46__1 [MFH7111726.1]. MetaNetX MNXR95144.
- Octanoate (n-C8:0) + ATP + Acyl carrier protein -> Diphosphate + Octanoyl-ACP (n-C8:0ACP) + AMP in the cytoplasm. Acyl-[acyl-carrier-protein] synthetase  (n-C8:0) (EC 6.2.1.), encoded by G_MFH7111726__46__1 [MFH7111726.1] and G_MFH7111209__46__1 [MFH7111209.1]. MetaNetX MNXR95148.
- H+ + Octanoyl-ACP (n-C8:0ACP) + Malonyl-[acyl-carrier protein] -> 3-Oxodecanoyl-[acyl-carrier protein] + CO2 + Acyl carrier protein in the cytoplasm. 3-oxoacyl-[acyl-carrier-protein] synthase (n-C10:0) (EC 2.3.1.86), encoded by G_MFH7111727__46__1 [MFH7111727.1]. MetaNetX MNXR94954.
- H+ + 3-Oxodecanoyl-[acyl-carrier protein] + Nicotinamide adenine dinucleotide phosphate - reduced <-> Nicotinamide adenine dinucleotide phosphate + (R)-3-Hydroxydecanoyl-[acyl-carrier protein] in the cytoplasm. 3-oxoacyl-[acyl-carrier-protein] reductase (n-C10:0) (EC 2.3.1.86, 2.3.1.-, 2.3.1.85, 1.1.1.100), encoded by G_MFH7111725__46__1 [MFH7111725.1] or G_MFH7106494__46__1 [MFH7106494.1]. KEGG R04534; MetaNetX MNXR94941.
- (R)-3-Hydroxydecanoyl-[acyl-carrier protein] -> Trans-Dec-2-enoyl-[acyl-carrier protein] + H2O in the cytoplasm. 3-hydroxyacyl-[acyl-carrier-protein] dehydratase (n-C10:0) (EC 2.3.1.85, 4.2.1.58, 4.2.1.60, 2.3.1.86, 4.2.1.61, 4.2.1.59, 2.3.1.-), encoded by G_MFH7106495__46__1 [MFH7106495.1] or G_MFH7106861__46__1 [MFH7106861.1]. KEGG R04535; MetaNetX MNXR94876.
- H+ + Trans-Dec-2-enoyl-[acyl-carrier protein] + Nicotinamide adenine dinucleotide - reduced -> Nicotinamide adenine dinucleotide + Decanoyl-ACP (n-C10:0ACP) in the cytoplasm. Enoyl-[acyl-carrier-protein] reductase (NADH) (n-C10:0) (EC 2.3.1.-), encoded by G_MFH7110916__46__1 [MFH7110916.1]. MetaNetX MNXR97845.
- H+ + Decanoyl-ACP (n-C10:0ACP) + Malonyl-[acyl-carrier protein] -> 3-Oxododecanoyl-[acyl-carrier protein] + CO2 + Acyl carrier protein in the cytoplasm. 3-oxoacyl-[acyl-carrier-protein] synthase (n-C12:0) (EC 2.3.1.86), encoded by G_MFH7111727__46__1 [MFH7111727.1]. MetaNetX MNXR94955.
- H+ + Nicotinamide adenine dinucleotide phosphate - reduced + 3-Oxododecanoyl-[acyl-carrier protein] <-> Nicotinamide adenine dinucleotide phosphate + (R)-3-Hydroxydodecanoyl-[acyl-carrier protein] in the cytoplasm. 3-oxoacyl-[acyl-carrier-protein] reductase (n-C12:0) (EC 2.3.1.86, 2.3.1.-, 2.3.1.85, 1.1.1.100), encoded by G_MFH7111725__46__1 [MFH7111725.1]. KEGG R04964; MetaNetX MNXR94942.
- (R)-3-Hydroxydodecanoyl-[acyl-carrier protein] -> H2O + Trans-Dodec-2-enoyl-[acyl-carrier protein] in the cytoplasm. 3-hydroxyacyl-[acyl-carrier-protein] dehydratase (n-C12:0) (EC 2.3.1.85, 4.2.1.58, 4.2.1.60, 2.3.1.86, 4.2.1.61, 4.2.1.59, 2.3.1.-), encoded by G_MFH7106861__46__1 [MFH7106861.1]. KEGG R04965; MetaNetX MNXR94877.
- H+ + Trans-Dodec-2-enoyl-[acyl-carrier protein] + Nicotinamide adenine dinucleotide - reduced -> Nicotinamide adenine dinucleotide + Dodecanoyl-ACP (n-C12:0ACP) in the cytoplasm. Enoyl-[acyl-carrier-protein] reductase (NADH) (n-C12:0) (EC 2.3.1.-), encoded by G_MFH7110916__46__1 [MFH7110916.1]. MetaNetX MNXR97847.
- H+ + Dodecanoyl-ACP (n-C12:0ACP) + Malonyl-[acyl-carrier protein] -> 3-Oxotetradecanoyl-[acyl-carrier protein] + CO2 + Acyl carrier protein in the cytoplasm. 3-oxoacyl-[acyl-carrier-protein] synthase (n-C14:0) (EC 2.3.1.86), encoded by G_MFH7111727__46__1 [MFH7111727.1]. MetaNetX MNXR94957.
- H+ + Nicotinamide adenine dinucleotide phosphate - reduced + 3-Oxotetradecanoyl-[acyl-carrier protein] <-> Nicotinamide adenine dinucleotide phosphate + (R)-3-Hydroxytetradecanoyl-[acyl-carrier protein] in the cytoplasm. 3-oxoacyl-[acyl-carrier-protein] reductase (n-C14:0) (EC 2.3.1.86, 2.3.1.-, 2.3.1.85, 1.1.1.100), encoded by G_MFH7111725__46__1 [MFH7111725.1]. KEGG R04566; MetaNetX MNXR94944.
- (R)-3-Hydroxytetradecanoyl-[acyl-carrier protein] -> H2O + Trans-Tetradec-2-enoyl-[acyl-carrier protein] in the cytoplasm. 3-hydroxyacyl-[acyl-carrier-protein] dehydratase (n-C14:0) (EC 2.3.1.85, 2.3.1.86, 4.2.1.61, 4.2.1.59, 2.3.1.-), encoded by G_MFH7106495__46__1 [MFH7106495.1] or G_MFH7106861__46__1 [MFH7106861.1]. KEGG R04568; MetaNetX MNXR94879.
- H+ + Trans-Tetradec-2-enoyl-[acyl-carrier protein] + Nicotinamide adenine dinucleotide phosphate - reduced -> Nicotinamide adenine dinucleotide phosphate + Myristoyl-ACP (n-C14:0ACP) in the cytoplasm. Enoyl-[acyl-carrier-protein] reductase (NADPH) (n-C14:0) (EC 2.3.1.86), encoded by G_MFH7110916__46__1 [MFH7110916.1]. MetaNetX MNXR97852.
- H+ + Trans-Tetradec-2-enoyl-[acyl-carrier protein] + Nicotinamide adenine dinucleotide - reduced -> Nicotinamide adenine dinucleotide + Myristoyl-ACP (n-C14:0ACP) in the cytoplasm. Enoyl-[acyl-carrier-protein] reductase (NADH) (n-C14:0) (EC 2.3.1.-), encoded by G_MFH7110916__46__1 [MFH7110916.1]. MetaNetX MNXR97851.
- Octadecanoate (n-C18:0) + ATP + Acyl carrier protein -> Diphosphate + Octadecanoyl-ACP (n-C18:0ACP) + AMP in the cytoplasm. Acyl-[acyl-carrier-protein] synthetase  (n-C18:0) (EC 6.2.1.20), encoded by G_MFH7111726__46__1 [MFH7111726.1]. MetaNetX MNXR95145.
- ATP + Dodecanoate (n-C12:0) + Acyl carrier protein -> Diphosphate + Dodecanoyl-ACP (n-C12:0ACP) + AMP in the cytoplasm. Acyl-[acyl-carrier-protein] synthetase  (n-C12:0) (EC 6.2.1.), encoded by G_MFH7111726__46__1 [MFH7111726.1]. MetaNetX MNXR95146.
- Decanoate (n-C10:0) + ATP + Acyl carrier protein -> Diphosphate + Decanoyl-ACP (n-C10:0ACP) + AMP in the cytoplasm. Acyl-[acyl-carrier-protein] synthetase  (n-C10:0) (EC 6.2.1.20), encoded by G_MFH7110298__46__1 [MFH7110298.1]. MetaNetX MNXR95147.
- H+ + Trans-Dodec-2-enoyl-[acyl-carrier protein] + Nicotinamide adenine dinucleotide phosphate - reduced -> Nicotinamide adenine dinucleotide phosphate + Dodecanoyl-ACP (n-C12:0ACP) in the cytoplasm. Enoyl-[acyl-carrier-protein] reductase (NADPH) (n-C12:0) (EC 2.3.1.86), encoded by G_MFH7110916__46__1 [MFH7110916.1]. MetaNetX MNXR97848.
- H+ + Trans-Dec-2-enoyl-[acyl-carrier protein] + Nicotinamide adenine dinucleotide phosphate - reduced -> Nicotinamide adenine dinucleotide phosphate + Decanoyl-ACP (n-C10:0ACP) in the cytoplasm. Enoyl-[acyl-carrier-protein] reductase (NADPH) (n-C10:0) (EC 2.3.1.86), encoded by G_MFH7110916__46__1 [MFH7110916.1]. MetaNetX MNXR97846.
- H+ + Trans-3-cis-9-palmitoleoyl-[acyl-carrier protein] + Nicotinamide adenine dinucleotide phosphate - reduced -> Cis-hexadec-9-enoyl-[acyl-carrier protein] (n-C16:1) + Nicotinamide adenine dinucleotide phosphate in the cytoplasm. Enoyl-[acyl-carrier-protein] reductase (NADPH) (n-C16:1) (EC 1.3.1.10), encoded by G_MFH7110916__46__1 [MFH7110916.1]. MetaNetX MNXR97858.
- H+ [periplasm] + ATP [cytoplasm] + Octadecanoate (n-C18:0) [periplasm] + Coenzyme A [cytoplasm] -> H+ [cytoplasm] + Diphosphate [cytoplasm] + Stearoyl-CoA (n-C18:0CoA) [cytoplasm] + AMP [cytoplasm]. Fatty-acid-CoA ligase (octadecanoate transport via vectoral Co-A coupling), encoded by G_MFH7108996__46__1 [MFH7108996.1] or G_MFH7109065__46__1 [MFH7109065.1] or G_MFH7109149__46__1 [MFH7109149.1] or G_MFH7106644__46__1 [MFH7106644.1] or G_MFH7106658__46__1 [MFH7106658.1] or G_MFH7107278__46__1 [MFH7107278.1] or G_MFH7109630__46__1 [MFH7109630.1] or G_MFH7110602__46__1 [MFH7110602.1] or G_MFH7110890__46__1 [MFH7110890.1] or G_MFH7108726__46__1 [MFH7108726.1] or G_MFH7108653__46__1 [MFH7108653.1] or G_MFH7108382__46__1 [MFH7108382.1] or G_MFH7108382__46__1 [MFH7108382.1] or G_MFH7111980__46__1 [MFH7111980.1] or G_MFH7107909__46__1 [MFH7107909.1] or G_MFH7107756__46__1 [MFH7107756.1]. Rhea 51723, 51720; MetaNetX MNXR99167.
- H2O + Stearoyl-CoA (n-C18:0CoA) -> H+ + Octadecanoate (n-C18:0) + Coenzyme A in the cytoplasm. Fatty-acid-CoA thioesterase (octadecanoate) (EC 3.1.2.2), encoded by G_MFH7109058__46__1 [MFH7109058.1]. Rhea 30142, 30140; KEGG R08174; MetaNetX MNXR99133.
- Undecaprenyl diphosphate + H2O -> H+ + Phosphate + Undecaprenyl phosphate in the cytoplasm. Undecaprenyl-diphosphatase, encoded by G_MFH7111024__46__1 [MFH7111024.1] or G_MFH7108600__46__1 [MFH7108600.1]. Rhea 17069, 17070; MetaNetX MNXR105042.
- Undecaprenyl diphosphate + H2O -> H+ + Undecaprenyl phosphate + Phosphate in the periplasm. Undecaprenyl-diphosphatase (periplasm), encoded by G_MFH7111024__46__1 [MFH7111024.1] or G_MFH7108600__46__1 [MFH7108600.1]. Rhea 17069, 17070; MetaNetX MNXR105042.
- H+ + Malonyl-[acyl-carrier protein] + Cis-dec-3-enoyl-[acyl-carrier protein] (n-C10:1) -> 3-oxo-cis-dodec-5-enoyl-[acyl-carrier protein] + CO2 + Acyl carrier protein in the cytoplasm. 3-oxoacyl-[acyl-carrier-protein] synthase (n-C12:1) (EC 2.3.1.41), encoded by G_MFH7106493__46__1 [MFH7106493.1] or G_MFH7106496__46__1 [MFH7106496.1] or G_MFH7107613__46__1 [MFH7107613.1]. MetaNetX MNXR94956.
- 3-oxo-cis-dodec-5-enoyl-[acyl-carrier protein] + H+ + Nicotinamide adenine dinucleotide phosphate - reduced -> Nicotinamide adenine dinucleotide phosphate + (R)-3-hydroxy-cis-dodec-5-enoyl-[acyl-carrier protein] in the cytoplasm. 3-oxoacyl-[acyl-carrier-protein] reductase (n-C12:1) (EC 1.1.1.100), encoded by G_MFH7111725__46__1 [MFH7111725.1] or G_MFH7106494__46__1 [MFH7106494.1]. MetaNetX MNXR94943.
- (R)-3-hydroxy-cis-dodec-5-enoyl-[acyl-carrier protein] -> Trans-3-cis-5-dodecenoyl-[acyl-carrier protein] + H2O in the cytoplasm. 3-hydroxyacyl-[acyl-carrier-protein] dehydratase (n-C12:1) (EC 4.2.1.61), encoded by G_MFH7106861__46__1 [MFH7106861.1]. MetaNetX MNXR94878.
- H+ + Trans-3-cis-5-dodecenoyl-[acyl-carrier protein] + Nicotinamide adenine dinucleotide - reduced -> Nicotinamide adenine dinucleotide + Cis-dodec-5-enoyl-[acyl-carrier protein] (n-C12:1) in the cytoplasm. Enoyl-[acyl-carrier-protein] reductase (NADH) (n-C12:1) (EC 1.3.1.9), encoded by G_MFH7111589__46__1 [MFH7111589.1] or G_MFH7107018__46__1 [MFH7107018.1] or G_MFH7110916__46__1 [MFH7110916.1]. MetaNetX MNXR97849.
- H+ + Cis-dodec-5-enoyl-[acyl-carrier protein] (n-C12:1) + Malonyl-[acyl-carrier protein] -> CO2 + 3-oxo-cis-myristol-7-eoyl-[acyl-carrier protein] + Acyl carrier protein in the cytoplasm. 3-oxoacyl-[acyl-carrier-protein] synthase (n-C14:1) (EC 2.3.1.41), encoded by G_MFH7106493__46__1 [MFH7106493.1] or G_MFH7106496__46__1 [MFH7106496.1] or G_MFH7107613__46__1 [MFH7107613.1]. MetaNetX MNXR94958.
- H+ + Nicotinamide adenine dinucleotide phosphate - reduced + 3-oxo-cis-myristol-7-eoyl-[acyl-carrier protein] -> Nicotinamide adenine dinucleotide phosphate + (R)-3-hydroxy-cis-myristol-7-eoyl-[acyl-carrier protein] in the cytoplasm. 3-oxoacyl-[acyl-carrier-protein] reductase (n-C14:1) (EC 1.1.1.100), encoded by G_MFH7111725__46__1 [MFH7111725.1] or G_MFH7106494__46__1 [MFH7106494.1]. MetaNetX MNXR94945.
- (R)-3-hydroxy-cis-myristol-7-eoyl-[acyl-carrier protein] -> Trans-3-cis-7-myristoleoyl-[acyl-carrier protein] + H2O in the cytoplasm. 3-hydroxyacyl-[acyl-carrier-protein] dehydratase (n-C14:1) (EC 4.2.1.61), encoded by G_MFH7106861__46__1 [MFH7106861.1]. MetaNetX MNXR94880.
- H+ + Trans-3-cis-7-myristoleoyl-[acyl-carrier protein] + Nicotinamide adenine dinucleotide - reduced -> Nicotinamide adenine dinucleotide + Cis-tetradec-7-enoyl-[acyl-carrier protein] (n-C14:1) in the cytoplasm. Enoyl-[acyl-carrier-protein] reductase (NADH) (n-C14:1) (EC 1.3.1.9), encoded by G_MFH7111589__46__1 [MFH7111589.1] or G_MFH7107018__46__1 [MFH7107018.1] or G_MFH7110916__46__1 [MFH7110916.1]. MetaNetX MNXR97853.
- H+ + Trans-3-cis-7-myristoleoyl-[acyl-carrier protein] + Nicotinamide adenine dinucleotide phosphate - reduced -> Cis-tetradec-7-enoyl-[acyl-carrier protein] (n-C14:1) + Nicotinamide adenine dinucleotide phosphate in the cytoplasm. Enoyl-[acyl-carrier-protein] reductase (NADPH) (n-C14:1) (EC 1.3.1.10), encoded by G_MFH7110916__46__1 [MFH7110916.1]. MetaNetX MNXR97854.
- H+ + Trans-3-cis-5-dodecenoyl-[acyl-carrier protein] + Nicotinamide adenine dinucleotide phosphate - reduced -> Nicotinamide adenine dinucleotide phosphate + Cis-dodec-5-enoyl-[acyl-carrier protein] (n-C12:1) in the cytoplasm. Enoyl-[acyl-carrier-protein] reductase (NADPH) (n-C12:1) (EC 1.3.1.10), encoded by G_MFH7110916__46__1 [MFH7110916.1]. MetaNetX MNXR97850.
- H+ + Acetoacetyl-ACP + Nicotinamide adenine dinucleotide phosphate - reduced <-> Nicotinamide adenine dinucleotide phosphate + (3R)-3-Hydroxyacyl-[acyl-carrier protein] in the cytoplasm. 3-oxoacyl-[acyl-carrier-protein] reductase (n-C4:0) (EC 1.1.1.100), encoded by G_MFH7111725__46__1 [MFH7111725.1] or G_MFH7106494__46__1 [MFH7106494.1]. MetaNetX MNXR94950.
- (3R)-3-Hydroxyacyl-[acyl-carrier protein] -> H2O + But-2-enoyl-[acyl-carrier protein] in the cytoplasm. 3-hydroxyacyl-[acyl-carrier-protein] dehydratase (n-C4:0) (EC 4.2.1.58), encoded by G_MFH7106861__46__1 [MFH7106861.1]. MetaNetX MNXR94885.
- H+ + But-2-enoyl-[acyl-carrier protein] + Nicotinamide adenine dinucleotide - reduced -> Nicotinamide adenine dinucleotide + Butyryl-ACP (n-C4:0ACP) in the cytoplasm. Enoyl-[acyl-carrier-protein] reductase (NADH) (n-C4:0) (EC 2.3.1.-), encoded by G_MFH7110916__46__1 [MFH7110916.1]. MetaNetX MNXR97863.
- H+ + Butyryl-ACP (n-C4:0ACP) + Malonyl-[acyl-carrier protein] -> 3-Oxohexanoyl-[acyl-carrier protein] + CO2 + Acyl carrier protein in the cytoplasm. 3-oxoacyl-[acyl-carrier-protein] synthase (n-C6:0) (EC 2.3.1.86), encoded by G_MFH7111727__46__1 [MFH7111727.1]. MetaNetX MNXR94963.
- 3-Oxohexanoyl-[acyl-carrier protein] + H+ + Nicotinamide adenine dinucleotide phosphate - reduced <-> Nicotinamide adenine dinucleotide phosphate + (R)-3-Hydroxyhexanoyl-[acyl-carrier protein] in the cytoplasm. 3-oxoacyl-[acyl-carrier-protein] reductase (n-C6:0) (EC 2.3.1.86, 2.3.1.-, 2.3.1.85, 1.1.1.100), encoded by G_MFH7111725__46__1 [MFH7111725.1] or G_MFH7106494__46__1 [MFH7106494.1]. KEGG R04953; MetaNetX MNXR94952.
- (R)-3-Hydroxyhexanoyl-[acyl-carrier protein] -> Trans-Hex-2-enoyl-[acyl-carrier protein] + H2O in the cytoplasm. 3-hydroxyacyl-[acyl-carrier-protein] dehydratase (n-C6:0) (EC 2.3.1.85, 4.2.1.58, 2.3.1.86, 4.2.1.59, 2.3.1.-), encoded by G_MFH7106495__46__1 [MFH7106495.1] or G_MFH7106861__46__1 [MFH7106861.1]. KEGG R04954; MetaNetX MNXR94887.
- H+ + Trans-Hex-2-enoyl-[acyl-carrier protein] + Nicotinamide adenine dinucleotide - reduced -> Hexanoyl-ACP (n-C6:0ACP) + Nicotinamide adenine dinucleotide in the cytoplasm. Enoyl-[acyl-carrier-protein] reductase (NADH) (n-C6:0) (EC 2.3.1.-), encoded by G_MFH7110916__46__1 [MFH7110916.1]. MetaNetX MNXR97865.
- H+ + Hexanoyl-ACP (n-C6:0ACP) + Malonyl-[acyl-carrier protein] -> CO2 + 3-Oxooctanoyl-[acyl-carrier protein] + Acyl carrier protein in the cytoplasm. 3-oxoacyl-[acyl-carrier-protein] synthase (n-C8:0) (EC 2.3.1.86), encoded by G_MFH7111727__46__1 [MFH7111727.1]. MetaNetX MNXR94964.
- H+ + Nicotinamide adenine dinucleotide phosphate - reduced + 3-Oxooctanoyl-[acyl-carrier protein] <-> (R)-3-Hydroxyoctanoyl-[acyl-carrier protein] + Nicotinamide adenine dinucleotide phosphate in the cytoplasm. 3-oxoacyl-[acyl-carrier-protein] reductase (n-C8:0) (EC 2.3.1.86, 2.3.1.-, 2.3.1.85, 1.1.1.100), encoded by G_MFH7111725__46__1 [MFH7111725.1] or G_MFH7106494__46__1 [MFH7106494.1]. KEGG R04536; MetaNetX MNXR94953.
- (R)-3-Hydroxyoctanoyl-[acyl-carrier protein] -> Trans-Oct-2-enoyl-[acyl-carrier protein] + H2O in the cytoplasm. 3-hydroxyacyl-[acyl-carrier-protein] dehydratase (n-C8:0) (EC 2.3.1.85, 4.2.1.58, 2.3.1.86, 4.2.1.61, 4.2.1.59, 2.3.1.-), encoded by G_MFH7106861__46__1 [MFH7106861.1]. KEGG R04537; MetaNetX MNXR94888.
- H+ + Trans-Oct-2-enoyl-[acyl-carrier protein] + Nicotinamide adenine dinucleotide - reduced -> Nicotinamide adenine dinucleotide + Octanoyl-ACP (n-C8:0ACP) in the cytoplasm. Enoyl-[acyl-carrier-protein] reductase (NADH) (n-C8:0) (EC 2.3.1.-), encoded by G_MFH7110916__46__1 [MFH7110916.1]. MetaNetX MNXR97867.
- H+ + Trans-Oct-2-enoyl-[acyl-carrier protein] + Nicotinamide adenine dinucleotide phosphate - reduced -> Nicotinamide adenine dinucleotide phosphate + Octanoyl-ACP (n-C8:0ACP) in the cytoplasm. Enoyl-[acyl-carrier-protein] reductase (NADPH) (n-C8:0) (EC 2.3.1.86), encoded by G_MFH7110916__46__1 [MFH7110916.1]. MetaNetX MNXR97868.
- H+ + Trans-Hex-2-enoyl-[acyl-carrier protein] + Nicotinamide adenine dinucleotide phosphate - reduced -> Hexanoyl-ACP (n-C6:0ACP) + Nicotinamide adenine dinucleotide phosphate in the cytoplasm. Enoyl-[acyl-carrier-protein] reductase (NADPH) (n-C6:0) (EC 2.3.1.86), encoded by G_MFH7110916__46__1 [MFH7110916.1]. MetaNetX MNXR97866.
- H+ + Nicotinamide adenine dinucleotide phosphate - reduced + But-2-enoyl-[acyl-carrier protein] -> Butyryl-ACP (n-C4:0ACP) + Nicotinamide adenine dinucleotide phosphate in the cytoplasm. Enoyl-[acyl-carrier-protein] reductase (NADPH) (n-C4:0) (EC 2.3.1.86), encoded by G_MFH7110916__46__1 [MFH7110916.1]. MetaNetX MNXR97864.
- H+ [periplasm] + ATP [cytoplasm] + Octanoate (n-C8:0) [periplasm] + Coenzyme A [cytoplasm] -> H+ [cytoplasm] + Octanoyl-CoA (n-C8:0CoA) [cytoplasm] + Diphosphate [cytoplasm] + AMP [cytoplasm]. Fatty-acid-CoA ligase (octanoate transport via vectoral Co-A coupling), encoded by G_MFH7111980__46__1 [MFH7111980.1] or G_MFH7108653__46__1 [MFH7108653.1]. Rhea 51824, 51825; MetaNetX MNXR99206.
- H+ [periplasm] + ATP [cytoplasm] + Hexanoate (n-C6:0) [periplasm] + Coenzyme A [cytoplasm] -> H+ [cytoplasm] + Diphosphate [cytoplasm] + Hexanoyl-CoA (n-C6:0CoA) [cytoplasm] + AMP [cytoplasm]. Fatty-acid-CoA ligase (hexanoate transport via vectoral Co-A coupling), encoded by G_MFH7111980__46__1 [MFH7111980.1] or G_MFH7108653__46__1 [MFH7108653.1]. MetaNetX MNXR99204.
- H+ [periplasm] + ATP [cytoplasm] + Coenzyme A [cytoplasm] + Decanoate (n-C10:0) [periplasm] -> H+ [cytoplasm] + Diphosphate [cytoplasm] + Decanoyl-CoA (n-C10:0CoA) [cytoplasm] + AMP [cytoplasm]. Fatty-acid-CoA ligase (decanoate transport via vectoral Co-A coupling), encoded by G_MFH7111980__46__1 [MFH7111980.1] or G_MFH7108653__46__1 [MFH7108653.1]. MetaNetX MNXR99142.
- H2O + Decanoyl-CoA (n-C10:0CoA) -> Decanoate (n-C10:0) + H+ + Coenzyme A in the cytoplasm. Fatty-acid-CoA thioesterase (decanoate) (EC 3.1.2.2), encoded by G_MFH7107011__46__1 [MFH7107011.1]. MetaNetX MNXR99127.
- H+ [periplasm] + ATP [cytoplasm] + Dodecanoate (n-C12:0) [periplasm] + Coenzyme A [cytoplasm] -> H+ [cytoplasm] + Dodecanoyl-CoA (n-C12:0CoA) [cytoplasm] + Diphosphate [cytoplasm] + AMP [cytoplasm]. Fatty-acid-CoA ligase (dodecanoate transport via vectoral Co-A coupling), encoded by G_MFH7111980__46__1 [MFH7111980.1] or G_MFH7108653__46__1 [MFH7108653.1]. MetaNetX MNXR99144.
- Dodecanoyl-CoA (n-C12:0CoA) + H2O -> H+ + Dodecanoate (n-C12:0) + Coenzyme A in the cytoplasm. Fatty-acid-CoA thioesterase (dodecanoate) (EC 3.1.2.2), no gene assigned. MetaNetX MNXR99128.
- Octadecenoate (n-C18:1) [periplasm] + H+ [periplasm] + ATP [cytoplasm] + Coenzyme A [cytoplasm] -> H+ [cytoplasm] + Octadecenoyl-CoA (n-C18:1CoA) [cytoplasm] + Diphosphate [cytoplasm] + AMP [cytoplasm]. Fatty-acid-CoA ligase (octadecenoate transport via vectoral Co-A coupling), encoded by G_MFH7111980__46__1 [MFH7111980.1] or G_MFH7108653__46__1 [MFH7108653.1]. MetaNetX MNXR99173.
- H+ [periplasm] + ATP [cytoplasm] + Tetradecenoate (n-C14:1) [periplasm] + Coenzyme A [cytoplasm] -> H+ [cytoplasm] + Tetradecenoyl-CoA (n-C14:1CoA) [cytoplasm] + Diphosphate [cytoplasm] + AMP [cytoplasm]. Fatty-acid-CoA ligase (tetradecenoate transport via vectoral Co-A coupling), encoded by G_MFH7111980__46__1 [MFH7111980.1] or G_MFH7108653__46__1 [MFH7108653.1]. MetaNetX MNXR99149.
- H+ [periplasm] + ATP [cytoplasm] + Coenzyme A [cytoplasm] + Hexadecenoate (n-C16:1) [periplasm] -> H+ [cytoplasm] + Hexadecenoyl-CoA (n-C16:1CoA) [cytoplasm] + Diphosphate [cytoplasm] + AMP [cytoplasm]. Fatty-acid-CoA ligase (hexadecenoate transport via vectoral Co-A coupling), encoded by G_MFH7111980__46__1 [MFH7111980.1] or G_MFH7108653__46__1 [MFH7108653.1]. MetaNetX MNXR99158.
- Hexadecenoyl-CoA (n-C16:1CoA) + H2O -> H+ + Hexadecenoate (n-C16:1) + Coenzyme A in the cytoplasm. Fatty-acid-CoA thioesterase (hexadecenoate), encoded by G_MFH7111445__46__1 [MFH7111445.1]. MetaNetX MNXR99132.
- H+ + Nicotinamide adenine dinucleotide phosphate - reduced + DTDP-4-dehydro-6-deoxy-L-mannose -> Nicotinamide adenine dinucleotide phosphate + DTDP-L-rhamnose in the cytoplasm. DTDP-4-dehydrorhamnose reductase (EC 1.1.1.133), encoded by G_MFH7106365__46__1 [MFH7106365.1]. Rhea 21796, 21797; KEGG R02777; MetaNetX MNXR104760.
- D-Glutamate <-> L-Glutamate in the cytoplasm. Glutamate racemase (EC 5.1.1.3), encoded by G_MFH7110992__46__1 [MFH7110992.1]. Rhea 12813, 12814; KEGG R00260; MetaNetX MNXR100288.
- ATP + 2 D-Alanine <-> H+ + ADP + Phosphate + D-Alanyl-D-alanine in the cytoplasm. D-alanine-D-alanine ligase (reversible) (EC 6.3.2.4), encoded by G_MFH7108974__46__1 [MFH7108974.1]. Rhea 11226, 11224; KEGG R01150; MetaNetX MNXR95678.
- H+ + DTTP + D-Glucose 1-phosphate -> Diphosphate + DTDPglucose in the cytoplasm. Glucose-1-phosphate thymidylyltransferase (EC 2.7.7.24), encoded by G_MFH7109036__46__1 [MFH7109036.1]. Rhea 15226, 15227; KEGG R02328; MetaNetX MNXR99846.
- Isoprimeverose + H2O -> D-Glucose + D-Xylose in the cytoplasm. ?-D-xyloside xylohydrolase, encoded by G_MFH7108999__46__1 [MFH7108999.1].
- L-Glutamine + D-Fructose 6-phosphate -> L-Glutamate + D-Glucosamine 6-phosphate in the cytoplasm. Glutamine-fructose-6-phosphate transaminase (EC 2.6.1.16), encoded by G_MFH7110072__46__1 [MFH7110072.1]. MetaNetX MNXR100107.